One subsystem of iBsu1147_modify-checkpoint (tibbdc/ecBSU1), a genome-scale metabolic model of Bacillus subtilis subsp. subtilis str. 168: 4 reactions and 5 genes.
The model file names no subsystems; reactions are grouped by the subsystem or pathway that their identifiers have in BiGG, VMH, KEGG or MetaCyc, so a group may be only a fragment of its pathway.

1. Glutathione peroxidase family protein, EC 1.11.1.9
   2 Glutathione + H2O2 -> Glutathione disulfide + 2 H2O  (cytosol)
   Genes: bsaA [BSU21900]

2. Gamma-glutamyltranspeptidase (EC 2.3.2.2);Tripeptide aminopeptidase (EC 3.4.11.4)(BSU38920);Peptidase T (EC 3.4.11.4)(BSU23910)
   Glutathione + H2O <-> Cys-Gly + L-Glutamate  (cytosol)
   Genes: ggt [BSU18410] or yqjE [BSU23910] or pepT [BSU38920]

3. Probable cytosol aminopeptidase (EC 3.4.11.1) (Leucine aminopeptidase) (LAP) (Leucyl aminopeptidase)
   Cys-Gly + H2O <-> L-Cysteine + Glycine  (cytosol)
   Genes: pepA [BSU32050]

4. Probable cytosol aminopeptidase (EC 3.4.11.1) (Leucine aminopeptidase) (LAP) (Leucyl aminopeptidase)
   R-S-Cysteinylglycine + H2O -> S-Substituted L-cysteine + Glycine  (cytosol)
   Genes: pepA [BSU32050]

Genes: bsaA, ggt, yqjE, pepT, pepA

Subsystem: Glutathione metabolism